AGORA2 Escherichia fergusonii B253: Thiamine metabolism
Organism: Escherichia fergusonii B253
12 reactions and 14 genes.

reaction | equation | compartment | EC | gene rule | PMID
4-amino-5-hydroxymethyl-2-methylpyrimidine synthetase | 5-amino-1-(5-phospho-D-ribosyl)imidazole + H2O -> 4-Amino-5-hydroxymethyl-2-methylpyrimidine + glycolaldehyde + 0.5 O2 + phosphate | cytosol | - | ERIG_RS00145 | -
hydroxymethylpyrimidine kinase (ATP) | 4-Amino-5-hydroxymethyl-2-methylpyrimidine + ATP -> 4-Amino-2-methyl-5-phosphomethylpyrimidine + ADP + H+ | cytosol | 2.7.1.49 | ERIG_RS17030 | -
phosphomethylpyrimidine kinase | 4-Amino-2-methyl-5-phosphomethylpyrimidine + ATP -> 2-Methyl-4-amino-5-hydroxymethylpyrimidine diphosphate + ADP | cytosol | 2.7.4.7 | 550694.3.1065_18.peg | -
thiamine-phosphate diphosphorylase | 2-Methyl-4-amino-5-hydroxymethylpyrimidine diphosphate + 4-Methyl-5-(2-phosphoethyl)-thiazole + H+ -> Diphosphate + Thiamin monophosphate | cytosol | 2.5.1.3 | ERIG_RS00150 | -
thiamine-phosphate kinase | ATP + Thiamin monophosphate -> ADP + Thiamine diphosphate | cytosol | 2.7.4.16 | ERIG_RS19010 | -
Thiamine-phosphate diphosphorylase | 2-Methyl-4-amino-5-hydroxymethylpyrimidine diphosphate + 4-Methyl-5-[2-(phosphonooxy)ethyl]-1,3-thiazole-2-carboxylate + 2 H+ <-> CO2 + Diphosphate + Thiamin monophosphate | cytosol | - | 550694.3.4607_5.peg | -
4-amino-2-methyl-5-phosphomethylpyrimidine synthetase | 5-amino-1-(5-phospho-D-ribosyl)imidazole + S-Adenosyl-L-methionine -> 4-Amino-2-methyl-5-phosphomethylpyrimidine + carbon monoxide + 5-Deoxyadenosine + Formate + 2 H+ + L-methionine | cytosol | - | 550694.3.4608_16.peg | -
hydroxyethylthiazole kinase | 4-Methyl-5-(2-hydroxyethyl)-thiazole + ATP -> 4-Methyl-5-(2-phosphoethyl)-thiazole + ADP + H+ | cytosol | 2.7.1.50 | ERIG_RS17035 | -
tRNA uracil 4-sulfurtransferase | Adenylyl-[ThiS protein] + S-sulfanylcysteine-[IscS protein] + NADPH <-> AMP + HS-[IscS protein] + NADP+ + Thiocarboxy-[ThiS protein] | cytosol | - | 550694.3.662_15.peg | -
Thiazole synthase | 1-deoxy-D-xylulose 5-phosphate + Iminoglycine + Thiocarboxy-[ThiS protein] <-> 2-[(2R,5Z)-2-Carboxy-4-methylthiazol-5(2H)-ylidene]ethyl phosphate + 2 H2O + H+ + [ThiS protein] | cytosol | - | 550694.3.4604.peg | -
thiazole phosphate synthesis | ATP + L-cysteine + 1-deoxy-D-xylulose 5-phosphate + L-tyrosine -> 4-Hydroxy-benzyl alcohol + 4-Methyl-5-(2-phosphoethyl)-thiazole + L-alanine + AMP + CO2 + H2O + H+ + Diphosphate | cytosol | - | ERIG_RS00160 and unknown genes and ERIG_RS00165 and ERIG_RS00155 | -
thiamine kinase | ATP + Thiamin -> ADP + H+ + Thiamin monophosphate | cytosol | 2.7.1.89 | ERIG_RS15005 | -

Genes: ERIG_RS00145, 550694.3.4608_16.peg, 550694.3.4604.peg, ERIG_RS17035, ERIG_RS17030, 550694.3.1065_18.peg, 550694.3.662_15.peg, ERIG_RS00160, ERIG_RS00165, ERIG_RS00155, ERIG_RS15005, ERIG_RS19010, ERIG_RS00150, 550694.3.4607_5.peg